Reactions with no subsystem in an organism or community that the file does not name
Subsystem of iEZ481_Glc (JuBiotech/Supplement_to_Heinzel_et_al._MaxEnt_2024), a genome-scale metabolic model of an organism or community that the file does not name. It holds 26 reactions and 15 genes.

reaction | equation | compartment | EC | gene rule | PMID
GLU_d | glu-L [extracellular] <=> glu-L [cytoplasm] | several | - | - | -
PROTEIN_a | 19.7 atp + 0.159 pro-L + 0.245 ser-L + 0.342 gln-L + 0.548 glu-L + 0.353 gly + 0.194 asp-L + 0.273 val-L + 0.666 ala-L + 0.187 lys-L + 0.19 arg-L + 0.194 asn-L + 0.273 thr-L + 0.189 ile-L + 0.351 leu-L + 0.078 tyr-L + 0.028 trp-L + 0.044 cys-L + 0.128 phe-L + 0.076 met-L + 0.067 his-L => 19.7 adp + 19.7 pi + PROTEIN | cytoplasm | - | PROTEIN_Ass | -
biomass_a | 47.7 atp + PROTEIN + 0.01 DNA + 0.05 RNA + 0.028 PHOSPHOLIPID + 0.095 PEPTIDOGLYCAN + 0.095 ARABINOGALACTAN + 0.102 MYCOLICACID => 47.7 adp + 47.7 pi | cytoplasm | - | biomass_ass | -
PROTEIN_b | 19.7 atp + 0.17 pro-L + 0.225 ser-L + 0.196 gln-L + 0.61 glu-L + 0.361 gly + 0.1995 asp-L + 0.284 val-L + 0.606 ala-L + 0.202 lys-L + 0.189 arg-L + 0.1995 asn-L + 0.275 thr-L + 0.202 ile-L + 0.44 leu-L + 0.081 tyr-L + 0.054 trp-L + 0.087 cys-L + 0.133 phe-L + 0.146 met-L + 0.071 his-L => 19.7 adp + 19.7 pi + PROTEIN | cytoplasm | - | PROTEIN_Ass | -
THR_t_H | h [extracellular] + thr-L [cytoplasm] => h [cytoplasm] + thr-L [extracellular] | several | - | rhtc | -
DNA_a | 4.44 atp + 0.748 dtmp + 0.871 dgmp + 0.748 damp + 0.871 dcmp => 4.44 adp + 4.44 pi + 3.238 ppi + DNA | cytoplasm | - | DNA_Ass | -
RNA_a | 1.93 atp + 1.01 gtp + 0.7 ctp + 0.7 utp => 1.24 adp + 1.24 pi + 3.1 ppi + RNA | cytoplasm | - | RNA_Ass | -
PTDGLYN_a | 4.426 atp + 1.106 gly + 1.106 26dap-M + 1.106 uacgam + 2.052 ALAALA + 1.106 glu-D + 1.106 uamr => 4.426 adp + 4.426 pi + 1.106 udp + 1.106 ump + 1.126 ala-L + PEPTIDOGLYCAN | cytoplasm | - | PEPTIDOGLYCAN_Ass | -
ALA_d | ala-L [extracellular] <=> ala-L [cytoplasm] | several | - | - | -
FMYCAC_a | 0.007 C140ACP + 0.014 C150ACP + 0.437 C160ACP + 0.009 C180ACP + 0.012 C161ACP + 0.521 C181ACP => ACP + FREEMYCOLICACID | cytoplasm | - | FREEMYCOLICACID_Ass | -
MYCAC_a | 1.875 FREEMYCOLICACID + 0.061 TMCM + 0.043 TDCM => MYCOLICACID | cytoplasm | - | MYCOLICACID_Ass | -
cmt | atp + tre + FREEMYCOLICACID <=> adp + TMCM | cytoplasm | - | cmt | -
cmt_3 | atp + tre + TMCM <=> adp + TDCM | cytoplasm | - | cmt_3 | -
PLIP_a | 0.033 pa-EC + 1.133 pgp-EC + 0.007 pg-EC + 0.042 PIT + 0.065 PIM => PHOSPHOLIPID | cytoplasm | - | PHOSPHOLIPID_Ass | -
fas-IA_MA | 0.071 C140ACP + 0.332 C150ACP + 0.408 C160ACP + 0.189 C161ACP => ACP + FREEMYCOLICACID | cytoplasm | - | fas-IA_MA | -
ushA | udpg => g6p + ump | cytoplasm | - | ushA | -
PutARA | r5p + utp => pi + udpara | cytoplasm | - | Putative-ARA | -
ARBGALN_a | 0.498 udpgal + 4.65 udpara => 5.148 udp + ARABINOGALACTAN | cytoplasm | - | ARABINOGALACTAN_Ass | -
HOM_d | hom-L [extracellular] <=> hom-L [cytoplasm] | several | - | - | -
MAL_d | mal-L [extracellular] <=> mal-L [cytoplasm] | several | - | - | -
Fumarase | fum [extracellular] <=> fum [cytoplasm] | several | 4.2.1.2 | - | -
actA | ac + succoa => accoa + suc | cytoplasm | - | - | - Closed in the default model.
SUC_d | suc [cytoplasm] <=> suc [extracellular] | several | - | - | -
MALT_t_ATP | 2 atp [cytoplasm] + malt [extracellular] => 2 adp [cytoplasm] + malt [cytoplasm] | several | - | - | - Closed in the default model.
malQ | 2 atp + malt => 2 adp + 2 g6p | cytoplasm | - | - | - Closed in the default model.
DNA_b | 4.44 atp + 0.748 datp + 0.871 dgtp + 0.748 dttp + 0.871 dctp => 4.44 adp + 4.44 pi + 3.238 ppi + DNA | cytoplasm | - | DNA_Ass | -